A KEGG organism pathway
Organism: Salmonella enterica subsp. enterica serovar Typhimurium D23580 (Prokaryotes > Bacteria > Enterobacteria > Salmonella)
Genes are placed on KEGG's reference pathway by orthology. The organism may not use every step.
Only part of this genome's gene assignments is listed here.

[Reactions]
- L-Tyrosine <=> 3-(4-Hydroxyphenyl)pyruvate. L-Tyrosine + 2-Oxoglutarate <=> 3-(4-Hydroxyphenyl)pyruvate + L-Glutamate (R00734, EC 2.6.1.1, 2.6.1.57, 2.6.1.9). Catalysed by aspartate aminotransferase: STMMW_10091; histidinol-phosphate aminotransferase: STMMW_21041; aromatic-amino-acid transaminase: STMMW_41981.
- Prephenate => 3-(4-Hydroxyphenyl)pyruvate. Prephenate + NAD+ <=> 3-(4-Hydroxyphenyl)pyruvate + CO2 + NADH + H+ (R01728, EC 1.3.1.12). Catalysed by chorismate mutase / prephenate dehydrogenase: STMMW_26831.

This pathway is Novobiocin biosynthesis - Salmonella enterica subsp. enterica serovar Typhimurium D23580.
KEGG pathway sev00401
Class: Metabolism > Biosynthesis of other secondary metabolites
